Styrene degradation in Escherichia coli O7:K1 (strain IAI39 / ExPEC)
Subsystem of Path2Models BMID000000140412, a genome-scale metabolic model of Escherichia coli O7:K1 (strain IAI39 / ExPEC). It holds 3 reactions and 2 genes.
The model assigns no subsystems; reactions are grouped by the KEGG pathway of their KEGG reaction, so a group may be only a fragment of its pathway. Arrows are two-way because the pipeline did not curate directions.

reaction | equation | compartment | EC | gene rule | PMID
MNXR11690_i: acrylamide hydro-lyase | H2O + acrylonitrile ⇌ acrylamide | intracellular | 4.2.1.66, 4.2.1.84 | - | -
MNXR55043_i: R05551 | H2O + acrylamide ⇌ acrylate + NH4(+) | intracellular | 3.5.1.4, 3.5.1.49 | MetaCyc_GJ8I_617_MONOMER or MetaCyc_GJ8I_4810_MONOMER | -
MNXR9964_i: Acrylonitrile aminohydrolase | H(+) + 2 H2O + acrylonitrile ⇌ H(+) + acrylate + NH4(+) | intracellular | 3.5.5.1, 3.5.5.5, 3.5.5.7 | - | -